Reactions with no subsystem in Bos taurus (part 3 of 6)
Subsystem of Path2Models BMID000000140566, a genome-scale metabolic model of Bos taurus. It holds 790 reactions and 936 genes.

- H(+) + (S)-3-methyl-2-oxovalerate ⇌ CO(2) + 2-methylbutanal in the intracellular. (3S)-3-Methyl-2-oxopentanoate carboxy-lyase (EC 4.1.1.72), encoded by MetaCyc_282150_MONOMER or MetaCyc_282149_MONOMER.
- H(+) + NADH(2-) + 2-methylbutanal ⇌ 2-methylbutan-1-ol + NAD(+) in the intracellular. MNXR22908_i (EC 1.1.1.1), encoded by MetaCyc_523510_MONOMER or MetaCyc_510551_MONOMER or MetaCyc_520508_MONOMER or MetaCyc_ENSBTAG00000015729_MONOMER.
- 2 H(+) + NADH(2-) + urate ⇌ 9H-xanthine + H2O + NAD(+) in the intracellular. MNXR26379_i (EC 1.17.1.4), encoded by MetaCyc_280960_MONOMER.
- H2O + D-glyceraldehyde 3-phosphate + NAD(+) ⇌ 2 H(+) + NADH(2-) + 3-phospho-D-glycerate in the intracellular. MNXR22555_i (EC 1.2.1.3), encoded by MetaCyc_508629_MONOMER or MetaCyc_281618_MONOMER or MetaCyc_507477_MONOMER or MetaCyc_537539_MONOMER.
- L-glutamine residue + NADH(2-) ⇌ an ubiquinol + NAD(+) in the intracellular. NADH-DEHYDROG-RXN, encoded by MetaCyc_404161_MONOMER or MetaCyc_327704_MONOMER or MetaCyc_327673_MONOMER or MetaCyc_327691_MONOMER or MetaCyc_ENSBTAG00000035680_MONOMER or MetaCyc_338046_MONOMER or MetaCyc_287014_MONOMER or MetaCyc_287027_MONOMER or MetaCyc_282517_MONOMER or MetaCyc_ENSBTAG00000033987_MONOMER or MetaCyc_327701_MONOMER or MetaCyc_327702_MONOMER or MetaCyc_781824_MONOMER or MetaCyc_282290_MONOMER or MetaCyc_327690_MONOMER or MetaCyc_327680_MONOMER or MetaCyc_338064_MONOMER or MetaCyc_282289_MONOMER or MetaCyc_281420_MONOMER or MetaCyc_287327_MONOMER or MetaCyc_327660_MONOMER or MetaCyc_ENSBTAG00000025383_MONOMER or MetaCyc_327710_MONOMER or MetaCyc_327665_MONOMER or MetaCyc_338084_MONOMER or MetaCyc_338065_MONOMER or MetaCyc_338063_MONOMER or MetaCyc_326346_MONOMER or MetaCyc_338079_MONOMER or MetaCyc_327698_MONOMER or MetaCyc_281742_MONOMER or MetaCyc_ENSBTAG00000008137_MONOMER or MetaCyc_404188_MONOMER or MetaCyc_327670_MONOMER or MetaCyc_327714_MONOMER or MetaCyc_327713_MONOMER or MetaCyc_327697_MONOMER or MetaCyc_338057_MONOMER or MetaCyc_338060_MONOMER or MetaCyc_338073_MONOMER or MetaCyc_288380_MONOMER or MetaCyc_327706_MONOMER or MetaCyc_338061_MONOMER or MetaCyc_327717_MONOMER or MetaCyc_3283877_MONOMER or MetaCyc_3283878_MONOMER or MetaCyc_3283884_MONOMER or MetaCyc_3283885_MONOMER or MetaCyc_3283886_MONOMER or MetaCyc_3283887_MONOMER or MetaCyc_3283888_MONOMER.
- 2 a reduced c-type cytochrome + L-glutamine residue ⇌ an ubiquinol + 2 ferricytochrome c in the intracellular. MNXR61449_i (EC 1.10.2.2), encoded by MetaCyc_287020_MONOMER or MetaCyc_282394_MONOMER or MetaCyc_282393_MONOMER or MetaCyc_616109_MONOMER or MetaCyc_616871_MONOMER or MetaCyc_281570_MONOMER or MetaCyc_286885_MONOMER or MetaCyc_613899_MONOMER or MetaCyc_3283889_MONOMER.
- 5 H(+) + NADH(2-) + L-glutamine residue ⇌ 4 H(+) + an ubiquinol + NAD(+) in the intracellular. MNXR62045_i (EC 1.6.5.3), encoded by MetaCyc_404161_MONOMER or MetaCyc_327704_MONOMER or MetaCyc_327673_MONOMER or MetaCyc_327691_MONOMER or MetaCyc_ENSBTAG00000035680_MONOMER or MetaCyc_338046_MONOMER or MetaCyc_287014_MONOMER or MetaCyc_287027_MONOMER or MetaCyc_282517_MONOMER or MetaCyc_ENSBTAG00000033987_MONOMER or MetaCyc_327701_MONOMER or MetaCyc_327702_MONOMER or MetaCyc_781824_MONOMER or MetaCyc_282290_MONOMER or MetaCyc_327690_MONOMER or MetaCyc_327680_MONOMER or MetaCyc_338064_MONOMER or MetaCyc_282289_MONOMER or MetaCyc_281420_MONOMER or MetaCyc_287327_MONOMER or MetaCyc_327660_MONOMER or MetaCyc_ENSBTAG00000025383_MONOMER or MetaCyc_327710_MONOMER or MetaCyc_327665_MONOMER or MetaCyc_338084_MONOMER or MetaCyc_338065_MONOMER or MetaCyc_338063_MONOMER or MetaCyc_326346_MONOMER or MetaCyc_338079_MONOMER or MetaCyc_327698_MONOMER or MetaCyc_281742_MONOMER or MetaCyc_ENSBTAG00000008137_MONOMER or MetaCyc_404188_MONOMER or MetaCyc_327670_MONOMER or MetaCyc_327714_MONOMER or MetaCyc_327713_MONOMER or MetaCyc_327697_MONOMER or MetaCyc_338057_MONOMER or MetaCyc_338060_MONOMER or MetaCyc_338073_MONOMER or MetaCyc_288380_MONOMER or MetaCyc_327706_MONOMER or MetaCyc_338061_MONOMER or MetaCyc_327717_MONOMER or MetaCyc_3283877_MONOMER or MetaCyc_3283878_MONOMER or MetaCyc_3283884_MONOMER or MetaCyc_3283885_MONOMER or MetaCyc_3283886_MONOMER or MetaCyc_3283887_MONOMER or MetaCyc_3283888_MONOMER.
- succinate(2-) + L-glutamine residue ⇌ an ubiquinol + fumarate(2-) in the intracellular. MNXR64189_i (EC 1.3.5.1), encoded by MetaCyc_281480_MONOMER or MetaCyc_281481_MONOMER or MetaCyc_327696_MONOMER or MetaCyc_286840_MONOMER.
- L-canavanine + fumarate(2-) ⇌ canavaninosuccinate in the intracellular. MNXR22505_i (EC 4.3.2.1), encoded by MetaCyc_512771_MONOMER.
- H(+) + canavaninosuccinate + diphosphate(3-) + AMP ⇌ O-ureidohomoserine + ATP + L-aspartate(1-) in the intracellular. MNXR20784_i (EC 6.3.4.5), encoded by MetaCyc_280726_MONOMER.
- carbamoyl phosphate(2-) + L-canaline ⇌ O-ureidohomoserine + phosphate in the intracellular. MNXR23556_i (EC 2.1.3.-), encoded by MetaCyc_280887_MONOMER.
- H2O + L-aspartate(1-) + NADP(+) ⇌ H(+) + NH4(+) + oxaloacetate + NADPH in the intracellular. L-aspartate:NADP+ oxidoreductase (deaminating) (EC 1.4.1.21), encoded by MetaCyc_540860_MONOMER.
- tryptaminium + H2O + dioxygen ⇌ indole-3-acetaldehyde + NH4(+) + hydrogen peroxide in the intracellular. RXN3FA-777, encoded by MetaCyc_338445_MONOMER or MetaCyc_281293_MONOMER.
- H2O + NADP(+) + indole-3-acetaldehyde ⇌ 2 H(+) + indole-3-acetate + NADPH in the intracellular. MNXR655_i (EC 1.2.1.5), encoded by MetaCyc_508879_MONOMER or MetaCyc_511469_MONOMER or MetaCyc_281617_MONOMER.
- indole-3-acetaldehyde + NAD(+) + H2O ⇌ indole-3-acetate + NADH(2-) in the intracellular. RXN3FA-35, encoded by MetaCyc_537539_MONOMER or MetaCyc_507477_MONOMER or MetaCyc_281618_MONOMER or MetaCyc_508629_MONOMER.
- 2 H(+) + NADH(2-) + actinorhodin intermediate + dioxygen + flavin mononucleotide ⇌ actinorhodin + FMNH2 + NAD(+) in the intracellular. MNXR63996_i, no gene assigned.
- (S)-carnitine + NAD(+) ⇌ H(+) + NADH(2-) + 3-dehydrocarnitine in the intracellular. (S)-Carnitine:NAD+ oxidoreductase (EC 1.1.1.254), no gene assigned.
- H(+) + NADH(2-) + 3-dehydrocarnitine ⇌ (R)-carnitine + NAD(+) in the intracellular. MNXR20192_i (EC 1.1.1.108), no gene assigned.
- (R)-carnitine + octanoyl-CoA(4-) ⇌ CoA + (S)-octanoylcarnitine in the intracellular. Octanoyl-CoA:L-carnitine O-octanoyltransferase (EC 2.3.1.137), encoded by MetaCyc_281092_MONOMER.
- H(+) + NADH(2-) + a 3-oxo-δ5-steroid ⇌ a 3β-hydroxy-δ5-steroid + NAD(+) in the intracellular. MNXR19173_i (EC 1.1.1.145), encoded by MetaCyc_505103_MONOMER or MetaCyc_281824_MONOMER.
- H(+) + NADH(2-) + (1R,4R)-bornane-2,5-dione ⇌ (+)-exo-5-hydroxycamphor + NAD(+) in the intracellular. MNXR62111_i (EC 1.1.1.327), encoded by MetaCyc_523510_MONOMER or MetaCyc_510551_MONOMER or MetaCyc_520508_MONOMER or MetaCyc_ENSBTAG00000015729_MONOMER.
- H(+) + NADH(2-) + 2-oxoglutarate ⇌ (R)-2-hydroxyglutarate + NAD(+) in the intracellular. MNXR583_i (EC 1.1.1.-), encoded by MetaCyc_514230_MONOMER.
- H(+) + NADH(2-) + 3-methylthiopropanal ⇌ 3-methylthiopropanol + NAD(+) in the intracellular. MNXR22914_i (EC 1.1.1.1), encoded by MetaCyc_523510_MONOMER or MetaCyc_510551_MONOMER or MetaCyc_520508_MONOMER or MetaCyc_ENSBTAG00000015729_MONOMER.
- 1-piperideine-2-carboxylate + NADH(2-) + H(+) ⇌ NAD(+) + L-pipecolate in the intracellular. RXN3FA-1859, no gene assigned.
- H(+) + NADH(2-) + isobutyraldehyde ⇌ isobutanol + NAD(+) in the intracellular. MNXR22890_i (EC 1.1.1.1), encoded by MetaCyc_523510_MONOMER or MetaCyc_510551_MONOMER or MetaCyc_520508_MONOMER or MetaCyc_ENSBTAG00000015729_MONOMER.
- H(+) + NADH(2-) + 2-methylacetoacetyl-CoA(4-) ⇌ 2-methyl-3-hydroxybutyryl-CoA + NAD(+) in the intracellular. MNXR61443_i (EC 1.1.1.178), encoded by MetaCyc_281809_MONOMER.
- H2O + 2-methylbut-2-enoyl-CoA ⇌ 2-methyl-3-hydroxybutyryl-CoA in the intracellular. MNXR64201_i (EC 4.2.1.17), encoded by MetaCyc_536284_MONOMER or MetaCyc_281748_MONOMER or MetaCyc_281810_MONOMER.
- NAD(+) + 2-methyl-3-hydroxybutyryl-CoA ⇌ NADH(2-) + 2-methylacetoacetyl-CoA(4-) in the intracellular. RXN3FA-127, encoded by MetaCyc_493643_MONOMER or MetaCyc_281809_MONOMER or MetaCyc_518852_MONOMER.
- H2O + NADPH ⇌ NADH(2-) + phosphate in the intracellular. MNXR22912_i (EC 3.1.3.-), no gene assigned.
- 2 H(+) + AMP + NMNH ⇌ NADH(2-) + H2O in the intracellular. MNXR9877_i (EC 3.6.1.18, 3.6.1.22, 3.6.1.9), encoded by MetaCyc_615535_MONOMER or MetaCyc_532663_MONOMER or MetaCyc_529405_MONOMER.
- N-succinyl-L-glutamic 5-semialdehyde(2-) + NAD(+) + H2O ⇌ N-(3-carboxylatopropanoyl)-L-glutamate(3-) + NADH(2-) in the intracellular. SUCCGLU-SEMIALDEHYDE-SUCCGLU-RXN, encoded by MetaCyc_ENSBTAG00000030335_MONOMER.
- 5,6,7,8-tetrahydrobiopterin + NAD(+) ⇌ H(+) + NADH(2-) + 7,8-dihydrobiopterin in the intracellular. MNXR37719_i (EC 1.5.1.-), encoded by MetaCyc_509926_MONOMER.
- 4a-hydroxytetrahydrobiopterin ⇌ H2O + 7,8-dihydrobiopterin in the intracellular. MNXR37718_i (EC 4.2.1.96), encoded by MetaCyc_783837_MONOMER or MetaCyc_530736_MONOMER.
- H(+) + NADH(2-) + a trans-2-enoyl-[acyl-carrier protein] ⇌ a 2,3,4-saturated fatty acyl-[acp] + NAD(+) in the intracellular. MNXR20330_i (EC 1.3.1.9), no gene assigned.
- CO(2) + a 3-oxoacyl-[acp] + holo-[acyl-carrier protein] ⇌ a 2,3,4-saturated fatty acyl-[acp] + a malonyl-[acp] in the intracellular. MNXR36837_i (EC 2.3.1.41), encoded by MetaCyc_281152_MONOMER.
- H(+) + a trans-2-enoyl-[acyl-carrier protein] + NADPH ⇌ NADP(+) + a 2,3,4-saturated fatty acyl-[acp] in the intracellular. MNXR20331_i (EC 1.3.1.10), encoded by MetaCyc_281152_MONOMER.
- a (1'-hydroxy-3',5'-dioxo-2'-(3''-oxobutanoyl)cyclohexyl)-3,5-dioxohexanethioate-[PKS-acp] + NADPH ⇌ a (1',5'-dihydroxy-3'-oxo-2'-(3''-oxobutanoyl)cyclohexyl)-3,5-dioxohexanethioate-[PKS-acp] + NADP(+) in the intracellular. MNXR24381_i (EC 1.3.1.-), no gene assigned.
- a (1',5'-dihydroxy-3'-oxo-2'-(3''-oxobutanoyl)cyclohexyl)-3,5-dioxohexanethioate-[PKS-acp] ⇌ a (3'-hydroxy-2'-(3''-oxobutanoyl)phenyl)-3,5-dioxohexanethioate-[PKS-acp] + 2 H2O in the intracellular. MNXR24382_i (EC 4.2.1.-), encoded by MetaCyc_281740_MONOMER.
- H2O + a polyketide synthase containing an [acp] domain + 4-(3'-acetyl-5'-hydroxy-4'-oxo-1',4'-dihydronapthalen-2'-yl)-3-oxobutanoate ⇌ a (3'-hydroxy-2'-(3''-oxobutanoyl)phenyl)-3,5-dioxohexanethioate-[PKS-acp] in the intracellular. MNXR24383_i (EC 4.-.-.-), no gene assigned.
- H(+) + NADPH + 11-oxosteroid ⇌ an 11beta-hydroxysteroid + NADP(+) in the intracellular. 11beta-Hydroxysteroid:NADP+ 11-oxidoreductase (EC 1.1.1.146), encoded by MetaCyc_404546_MONOMER or MetaCyc_282434_MONOMER or MetaCyc_282589_MONOMER.
- dioxygen + a steroid + reduced adrenal ferredoxin ⇌ an 11beta-hydroxysteroid + oxidized adrenodoxin + H2O in the intracellular. Steroid,reduced-adrenal-ferredoxin:oxygen oxidoreductase (11-hydroxylating) (EC 1.14.15.4), encoded by MetaCyc_282422_MONOMER.
- cholesterol + 3 dioxygen + 6 reduced adrenal ferredoxin ⇌ 6 oxidized adrenodoxin + 4 H2O + pregnenolone + 4-methylpentanal in the intracellular. Cholesterol,reduced-adrenal-ferredoxin:oxygen oxidoreductase (side-chain-cleaving) (EC 1.14.15.6), encoded by MetaCyc_338048_MONOMER.
- H(+) + NADP(+) + a trans-3-enoyl-CoA ⇌ a 2-trans-4-cis-dienoyl-CoA + NADPH in the intracellular. MNXR22954_i (EC 1.3.1.34), encoded by MetaCyc_509952_MONOMER or MetaCyc_768256_MONOMER.
- H(+) + a quinone + NADPH ⇌ a quinol + NADP(+) in the intracellular. NADPH:quinone oxidoreductase (EC 1.6.5.10, 1.6.5.2), encoded by MetaCyc_281093_MONOMER.
- H2O + 3-ammoniopropanal + NADP(+) ⇌ 2 H(+) + beta-alanine zwitterion + NADPH in the intracellular. MNXR63293_i (EC 1.2.1.-), encoded by MetaCyc_508629_MONOMER or MetaCyc_281618_MONOMER or MetaCyc_507477_MONOMER or MetaCyc_537539_MONOMER.
- H(+) + NADPH + an aldose ⇌ NADP(+) + polyol in the intracellular. Alditol:NADP+ 1-oxidoreductase (EC 1.1.1.21), encoded by MetaCyc_317748_MONOMER.
- H(+) + 3-oxo-cholyl-CoA + NADPH ⇌ choloyl-CoA + NADP(+) in the intracellular. MNXR61889_i (EC 1.1.1.-), encoded by MetaCyc_282851_MONOMER.
- H(+) + NADPH + 4-(3'-acetyl-5'-hydroxy-4'-oxo-1',4'-dihydronapthalen-2'-yl)-3-oxobutanoate ⇌ NADP(+) + (S)-4-(3'-acetyl-5'-hydroxy-4'-oxo-1',4'-dihydronapthalen-2'-yl)-3-hydroxybutanoate in the intracellular. MNXR18770_i (EC 1.1.1.-), no gene assigned.
- 2 Farnesyl diphosphate + NADPH ⇌ squalene + 2 diphosphate(3-) + NADP(+) in the intracellular. YEAST-SQUALENE-RXN, encoded by MetaCyc_281767_MONOMER.
- 2 H2O + NADP(+) + acetaldehyde ⇌ H(+) + ethanol + dioxygen + NADPH in the intracellular. MNXR1929_i, encoded by MetaCyc_532512_MONOMER or MetaCyc_503552_MONOMER or MetaCyc_282213_MONOMER or MetaCyc_282214_MONOMER.
- NADP(+) + ethanol ⇌ NADPH + acetaldehyde in the intracellular. RXN3FA-615, encoded by MetaCyc_618607_MONOMER.
- 2 H2O + acetaldehyde ⇌ hydrogen peroxide + ethanol in the intracellular. MNXR1047_i (EC 1.11.1.6), encoded by MetaCyc_531682_MONOMER.
- H2O + dioxygen + acetaldehyde ⇌ H(+) + hydrogen peroxide + acetate in the intracellular. MNXR23047_i (EC 1.2.3.1), encoded by MetaCyc_338074_MONOMER.
- H2O + acetyl phosphate(2-) ⇌ phosphate + acetate in the intracellular. RXN3FA-893, encoded by MetaCyc_767889_MONOMER or MetaCyc_507844_MONOMER.
- H2O + phenyl acetate ⇌ H(+) + acetate + phenol in the intracellular. phenyl acetate acetylhydrolase (EC 3.1.1.2), encoded by MetaCyc_510953_MONOMER or MetaCyc_523798_MONOMER or MetaCyc_281417_MONOMER.
- phenol + 3'-phosphoadenosine-5'-phosphosulfate ⇌ aryl sulfate + adenosine 3',5'-bisphosphate in the intracellular. 3'-Phosphoadenylylsulfate:phenol sulfotransferase (EC 2.8.2.1), encoded by SULT1A1 or MetaCyc_282485_MONOMER.
- H(+) + phenol + sulfate ⇌ aryl sulfate + H2O in the intracellular. aryl-sulfate sulfohydrolase (EC 3.1.6.1), encoded by MetaCyc_509497_MONOMER or MetaCyc_505514_MONOMER or MetaCyc_533618_MONOMER.
- 3'-phosphoadenosine-5'-phosphosulfate + Chondroitin ⇌ Chondroitin 4-sulfate + adenosine 3',5'-bisphosphate in the intracellular. 3'-Phosphoadenylylsulfate:chondroitin 4'-sulfotransferase (EC 2.8.2.5), encoded by CHST12 or CHST13 or CHST11.
- H(+) + adenosine 3',5'-bisphosphate + [dermatan]-4,6-di-O-sulfo-N-acetyl-D-galactosamine ⇌ 3'-phosphoadenosine-5'-phosphosulfate + [dermatan]-4-O-sulfo-N-acetyl-D-galactosamine in the intracellular. MNXR49715_i (EC 2.8.2.33), encoded by MetaCyc_534506_MONOMER.
- H(+) + dopamine 3-O-sulfate + adenosine 3',5'-bisphosphate ⇌ dopamine + 3'-phosphoadenosine-5'-phosphosulfate in the intracellular. MNXR1767_i (EC 2.8.2.1), encoded by MetaCyc_282485_MONOMER.
- H(+) + [chondroitin]-4,6-di-O-sulfo-N-acetyl-D-galactosamine + adenosine 3',5'-bisphosphate ⇌ 3'-phosphoadenosine-5'-phosphosulfate + [chondroitin]-4-O-sulfo-N-acetylgalactosamine in the intracellular. MNXR22996_i (EC 2.8.2.33), encoded by MetaCyc_534506_MONOMER.
- H(+) + adenosine 3',5'-bisphosphate + [chondroitin]-4-O-sulfo-N-acetylgalactosamine ⇌ 3'-phosphoadenosine-5'-phosphosulfate + [chondroitin]-N-acetyl-galactosamine in the intracellular. MNXR20219_i (EC 2.8.2.5), encoded by MetaCyc_513030_MONOMER or MetaCyc_523460_MONOMER or MetaCyc_528860_MONOMER.
- H(+) + [chondroitin]-6-O-sulfo-N-acetylgalactosamine + adenosine 3',5'-bisphosphate ⇌ 3'-phosphoadenosine-5'-phosphosulfate + [chondroitin]-N-acetyl-galactosamine in the intracellular. MNXR20220_i (EC 2.8.2.17), encoded by MetaCyc_540357_MONOMER or MetaCyc_506758_MONOMER.
- H(+) + heparin glucosamine 3-O-sulfate + adenosine 3',5'-bisphosphate ⇌ 3'-phosphoadenosine-5'-phosphosulfate + [heparan sulfate]-α-D-glucosamine in the intracellular. MNXR61620_i (EC 2.8.2.30), encoded by MetaCyc_617069_MONOMER.
- 3'-phosphoadenosine-5'-phosphosulfate + [heparan sulfate]-α-D-glucosamine ⇌ adenosine 3',5'-bisphosphate + [heparan sulfate]-α-D-N-sulfoglucosamine in the intracellular. MNXR52055_i (EC 2.8.2.8), encoded by MetaCyc_286838_MONOMER or MetaCyc_514172_MONOMER.
- H(+) + adenosine 3',5'-bisphosphate + [heparan sulfate]-α-D-N-sulfoglucosamine-3-O-sulfate ⇌ 3'-phosphoadenosine-5'-phosphosulfate + [heparan sulfate]-α-D-N-sulfoglucosamine in the intracellular. MNXR19602_i (EC 2.8.2.23, 2.8.2.29), encoded by MetaCyc_540355_MONOMER or MetaCyc_538691_MONOMER.
- N-desulfoheparin + 3'-phosphoadenosine-5'-phosphosulfate ⇌ heparin + adenosine-3',5'-bisphosphate: C10H15N5O10P2 in the intracellular. DESULFOHEPARIN-SULFOTRANSFERASE-RXN, encoded by MetaCyc_286838_MONOMER or MetaCyc_514172_MONOMER.
- 3'-phosphoadenosine-5'-phosphosulfate + a [protein]-L-tyrosine ⇌ a protein L-tyrosine-O-sulfate + adenosine 3',5'-bisphosphate in the intracellular. MNXR20667_i (EC 2.8.2.20), encoded by MetaCyc_513004_MONOMER or MetaCyc_540183_MONOMER.
- H2O + aryl dialkyl phosphate ⇌ phenol + dialkyl phosphate in the intracellular. R03979 (EC 3.1.8.1), encoded by MetaCyc_510953_MONOMER or MetaCyc_523798_MONOMER or MetaCyc_281417_MONOMER.
- citrate ⇌ acetate + oxaloacetate in the intracellular. citrate oxaloacetate-lyase (forming acetate from the pro-S carboxymethyl group of citrate) (EC 4.1.3.6), encoded by MetaCyc_533186_MONOMER.
- H(+) + urate + H2O + dioxygen ⇌ 5-hydroxyisouric acid + hydrogen peroxide in the intracellular. MNXR26467_i (EC 1.7.3.3), encoded by MetaCyc_514113_MONOMER.
- H(+) + urate + hydrogen peroxide ⇌ 9H-xanthine + H2O + dioxygen in the intracellular. MNXR26459_i (EC 1.17.3.2), encoded by MetaCyc_280960_MONOMER.
- 2 H2O + 2 1,2-benzoquinone ⇌ 2 catechol + dioxygen in the intracellular. catechol:oxygen oxidoreductase (EC 1.10.3.1, 1.14.18.1), encoded by MetaCyc_282105_MONOMER or MetaCyc_280951_MONOMER.
- (1R,2R)-cyclohexa-3,5-diene-1,2-diol + NADP(+) ⇌ H(+) + catechol + NADPH in the intracellular. trans-1,2-dihydrobenzene-1,2-diol:NADP+ oxidoreductase (EC 1.3.1.20), encoded by MetaCyc_527068_MONOMER or MetaCyc_617564_MONOMER or MetaCyc_617917_MONOMER or MetaCyc_282138_MONOMER.
- H2O + dioxygen + 1-naphthaldehyde ⇌ H(+) + hydrogen peroxide + 1-naphthoate in the intracellular. MNXR23045_i (EC 1.2.3.9), encoded by MetaCyc_338074_MONOMER.
- dioxygen + fatty alcohol ⇌ hydrogen peroxide + fatty aldehyde in the intracellular. MNXR63235_i, no gene assigned.
- 5,6,7,8-tetrahydrobiopterin + dioxygen + L-phenylalanine ⇌ 4a-hydroxytetrahydrobiopterin + L-tyrosine zwitterion in the intracellular. L-phenylalanine,tetrahydrobiopterin:oxygen oxidoreductase(4-hydroxylating) (EC 1.14.16.1), encoded by MetaCyc_510583_MONOMER.
- α-tubulin + ADP + phosphate ⇌ detyrosinated α-tubulin + ATP + L-tyrosine zwitterion in the intracellular. alpha-tubulin:L-tyrosine ligase (ADP-forming) (EC 6.3.2.25), encoded by MetaCyc_514559_MONOMER.
- dioxygen + L-tyrosine zwitterion ⇌ L-dopaquinone zwitterion + H2O in the intracellular. MNXR26404_i (EC 1.14.18.1), encoded by MetaCyc_282105_MONOMER or MetaCyc_280951_MONOMER.
- H2O + dioxygen + spermine(4+) ⇌ hydrogen peroxide + propane-1,3-diamine + N-(3-ammoniopropyl)-4-ammoniobutanal in the intracellular. MNXR22740_i (EC 1.5.3.14), encoded by MetaCyc_282639_MONOMER.
- H2O + 1-(3-aminopropyl)-pyrrolinium ⇌ N-(3-ammoniopropyl)-4-ammoniobutanal in the intracellular. MNXR63295_i, no gene assigned.
- H(+) + an [eIF5A-precursor]-deoxyhypusine + propane-1,3-diamine ⇌ spermidine(3+) + an [eIF5A-precursor]-lysine in the intracellular. MNXR19533_i (EC 2.5.1.46), encoded by MetaCyc_444988_MONOMER.
- H(+) + CoA + N(1)-acetylspermidine ⇌ spermidine(3+) + acetyl-CoA(4-) in the intracellular. MNXR4886_i (EC 2.3.1.57), no gene assigned.
- H(+) + CoA + Aliphatic-N-Acetyl-Diamines ⇌ an aliphatic α,ω-diamine + acetyl-CoA(4-) in the intracellular. MNXR20296_i (EC 2.3.1.57), encoded by MetaCyc_508861_MONOMER or MetaCyc_359722_MONOMER.
- H(+) + ADP + phosphate + malonyl-CoA ⇌ acetyl-CoA(4-) + ATP + bicarbonate in the intracellular. MNXR61852_i (EC 6.4.1.2), encoded by MetaCyc_281590_MONOMER.
- H(+) + ADP + phosphate + 3-methylglutaconyl-CoA ⇌ ATP + bicarbonate + 3-methylcrotonyl-CoA in the intracellular. MNXR62030_i (EC 6.4.1.4), encoded by MetaCyc_786388_MONOMER or MetaCyc_513504_MONOMER.
- H(+) + ADP + phosphate + (S)-methylmalonyl-CoA ⇌ ATP + bicarbonate + propanoyl-CoA in the intracellular. MNXR62080_i (EC 6.4.1.3), encoded by MetaCyc_614302_MONOMER or MetaCyc_515902_MONOMER.
- H(+) + a carboxylated-biotinylated [BCCP dimer] + ADP + phosphate ⇌ ATP + bicarbonate + a biotinylated [BCCP dimer] in the intracellular. MNXR20175_i (EC 6.3.4.14), encoded by MetaCyc_281590_MONOMER.
- 2 a biotinylated [BCCP monomer] ⇌ a biotinylated [BCCP dimer] in the intracellular. MNXR22800_i, no gene assigned.
- a biotinylated [BCCP dimer] + malonyl-CoA ⇌ a carboxylated-biotinylated [BCCP dimer] + acetyl-CoA(4-) in the intracellular. MNXR63875_i (EC 6.4.1.2), encoded by MetaCyc_281590_MONOMER.
- CoA + N(alpha)-acetylpeptide ⇌ acetyl-CoA(4-) + a peptide in the intracellular. Acetyl-CoA:peptide Nalpha-acetyltransferase (EC 2.3.1.88), encoded by MetaCyc_613636_MONOMER.
- acetyl-CoA(4-) + MNXM94345_i ⇌ an acetylated histone + CoA in the intracellular. MNXR61978_i (EC 2.3.1.48), encoded by MetaCyc_509329_MONOMER or MetaCyc_505453_MONOMER or MetaCyc_ENSBTAG00000010511_MONOMER or MetaCyc_514420_MONOMER or MetaCyc_523707_MONOMER or MetaCyc_525346_MONOMER or MetaCyc_407215_MONOMER.
- acetyl-CoA(4-) + a malonyl-[acp] ⇌ an acetoacetyl-[acp] + CoA + CO(2) in the intracellular. 3-OXOACYL-ACP-COA-SYNTHIII-RXN, no gene assigned.
- CoA + CO(2) + an acetoacetyl-[acp] ⇌ acetyl-CoA(4-) + a malonyl-[acp] in the intracellular. MNXR19386_i (EC 2.3.1.180), no gene assigned.
- H(+) + holo-[acyl-carrier protein] + malonyl-CoA ⇌ CoA + a malonyl-[acp] in the intracellular. MNXR62017_i (EC 2.3.1.39), encoded by MetaCyc_281152_MONOMER.
- CO(2) + an acetoacetyl-[acp] + holo-[acyl-carrier protein] ⇌ acetyl-[acyl-carrier protein] + a malonyl-[acp] in the intracellular. MNXR47463_i (EC 2.3.1.41), encoded by MetaCyc_281152_MONOMER.
- acetyl-[acyl-carrier protein] + CO(2) ⇌ a malonyl-[acp] in the intracellular. MNXR20525_i (EC 2.3.1.-), encoded by MetaCyc_281152_MONOMER.
- CoA + a [pyruvate dehydrogenase E2 protein] N6-S-acetyldihydrolipoyl-L-lysine ⇌ a [pyruvate dehydrogenase E2 protein] N6-dihydrolipoyl-L-lysine + acetyl-CoA(4-) in the intracellular. MNXR24111_i (EC 2.3.1.12), encoded by MetaCyc_517402_MONOMER or MetaCyc_512723_MONOMER.
- H(+) + NADH(2-) + a [pyruvate dehydrogenase E2 protein] N6-lipoyl-L-lysine ⇌ a [pyruvate dehydrogenase E2 protein] N6-dihydrolipoyl-L-lysine + NAD(+) in the intracellular. MNXR24110_i (EC 1.8.1.4), encoded by MetaCyc_533910_MONOMER.
- H(+) + NADH(2-) + an [apo BCAA dehydrogenase E2 protein] N6-lipoyl-L-lysine ⇌ an [apo BCAA dehydrogenase E2 protein] N6-dihydrolipoyl-L-lysine + NAD(+) in the intracellular. MNXR22918_i (EC 1.8.1.4), encoded by MetaCyc_533910_MONOMER.
- 2-methylbutanoyl-CoA + an [apo BCAA dehydrogenase E2 protein] N6-dihydrolipoyl-L-lysine ⇌ [lipoamide acyltransferase] N6-S-[2-methylbutanoyl]dihydrolipoyl-L-lysine + CoA in the intracellular. MNXR37192_i (EC 2.3.1.168), encoded by MetaCyc_280759_MONOMER.
- (S)-3-methyl-2-oxovalerate + an [apo BCAA dehydrogenase E2 protein] N6-lipoyl-L-lysine ⇌ [lipoamide acyltransferase] N6-S-[2-methylbutanoyl]dihydrolipoyl-L-lysine + CO(2) in the intracellular. MNXR20554_i (EC 1.2.4.4), encoded by MetaCyc_282149_MONOMER or MetaCyc_282150_MONOMER.
- CoA + CO(2) + a very-long-chain oxoacyl-CoA ⇌ malonyl-CoA + a very-long-chain 2,3,4-saturated fatty acyl CoA in the intracellular. MNXR63371_i (EC 2.3.1.199), no gene assigned.
- 8 CoA + 8 CO(2) + octaketide ⇌ a polyketide synthase containing an [acp] domain + 8 malonyl-CoA in the intracellular. MNXR63992_i (EC 2.3.1.-), no gene assigned.
- H(+) + NADPH + a very-long-chain trans-2,3-dehydroacyl-CoA ⇌ NADP(+) + a very-long-chain 2,3,4-saturated fatty acyl CoA in the intracellular. MNXR63374_i (EC 1.3.1.93), encoded by MetaCyc_617037_MONOMER or MetaCyc_353301_MONOMER.
- H(+) + zymosterone + NADPH ⇌ NADP(+) + zymosterol in the intracellular. MNXR1028_i (EC 1.1.1.270, 1.1.1.51), encoded by MetaCyc_505212_MONOMER.
- L-aspartate(1-) + NADP(+) ⇌ Iminoaspartate + NADPH in the intracellular. RXN3FA-839, encoded by MetaCyc_540860_MONOMER.
- H(+) + NADPH + 5α-cholesta-8-en-3-one ⇌ 5alpha-cholest-8-en-3beta-ol + NADP(+) in the intracellular. MNXR10062_i (EC 1.1.1.270), encoded by MetaCyc_505212_MONOMER.
- squalene + dioxygen + NADPH + H(+) ⇌ (S)-2,3-epoxysqualene + NADP(+) + H2O in the intracellular. RXN66-282, encoded by MetaCyc_526535_MONOMER.
- (S)-2,3-epoxysqualene ⇌ lanosterol in the intracellular. MNXR62006_i (EC 5.4.99.7), encoded by MetaCyc_615906_MONOMER.
- H(+) + NADPH + S-formylglutathionate(1-) ⇌ S-(hydroxymethyl)glutathione(1-) + NADP(+) in the intracellular. S-(hydroxymethyl)glutathione:NADP+ oxidoreductase (EC 1.1.1.284), encoded by MetaCyc_505515_MONOMER.
- H(+) + L-xylulose + NADPH ⇌ NADP(+) + xylitol in the intracellular. MNXR5499_i (EC 1.1.1.10), encoded by MetaCyc_782391_MONOMER or MetaCyc_526937_MONOMER.
- 2 H2O + NADP(+) + 4α-formyl-4β-methyl-5α-cholesta-8,24-dien-3β-ol ⇌ H(+) + dioxygen + NADPH + 4α-hydroxymethyl-4β-methyl-5α-cholesta-8,24-dien-3β-ol in the intracellular. MNXR5980_i, encoded by MetaCyc_504481_MONOMER.
- dioxygen + 2 R'C(R)SH ⇌ hydrogen peroxide + R'C(R)S-S(R)CR' in the intracellular. thiol:oxygen oxidoreductase (EC 1.8.3.2), encoded by MetaCyc_ENSBTAG00000014191_MONOMER.
- H2O + dioxygen + heptanal ⇌ H(+) + hydrogen peroxide + heptanoate in the intracellular. MNXR23049_i (EC 1.2.3.1), no gene assigned.
- dioxygen + (S)-dihydroorotate ⇌ hydrogen peroxide + orotate in the intracellular. DIHYDROOROTOX-RXN, encoded by MetaCyc_533873_MONOMER.
- orotate + an electron-transfer-related quinol ⇌ (S)-dihydroorotate + an electron-transfer-related quinone in the intracellular. MNXR49242_i (EC 1.3.5.2), no gene assigned.
- pyruvate + an electron-transfer-related quinol ⇌ an electron-transfer-related quinone + (R)-lactate in the intracellular. MNXR49244_i (EC 1.1.5.-), no gene assigned.
- urate + dioxygen ⇌ Allantoin + CO(2) + hydrogen peroxide in the intracellular. RXN-7610, encoded by MetaCyc_514113_MONOMER.
- H(+) + 3-methyl-2-oxobutanoate ⇌ CO(2) + isobutyraldehyde in the intracellular. MNXR22886_i (EC 4.1.1.72), no gene assigned.
- H(+) + 4-methyl-2-oxopentanoate ⇌ CO(2) + 3-methylbutanal in the intracellular. MNXR22907_i (EC 4.1.1.1), no gene assigned.
- CO(2) + 2-methylbutyrate ⇌ (S)-3-methyl-2-oxovalerate in the intracellular. MNXR22926_i, no gene assigned.
- CoA + (S)-3-methyl-2-oxovalerate + NAD(+) ⇌ NADH(2-) + CO(2) + 2-methylbutanoyl-CoA in the intracellular. (S)-3-methyl-2-oxopentanoate:NAD+ 2-oxidoreductase (CoA-methylbutanoylating) (EC 1.2.1.-, 1.2.1.25), encoded by MetaCyc_282149_MONOMER or MetaCyc_282150_MONOMER or MetaCyc_280759_MONOMER or MetaCyc_533910_MONOMER.
- H(+) + 2-methylbutanoyl-CoA + FAD ⇌ 2-methylbut-2-enoyl-CoA + FADH2 in the intracellular. 2-MEBUCOA-FAD-RXN, encoded by MetaCyc_504301_MONOMER.
- 2-methylbutanoyl-CoA + FAD ⇌ tiglyl-CoA: C26H42N7O17P3S + FADH2 in the intracellular. RXN3FA-688, encoded by MetaCyc_504301_MONOMER.
- 2-methylbutanoyl-CoA + FAD ⇌ tiglyl-CoA: C26H42N7O17P3S + FADH2 in the intracellular. RXN3FA-363, encoded by MetaCyc_505968_MONOMER.
- glycine + a [glycine-cleavage complex H protein] N6-lipoyl-L-lysine ⇌ a [glycine-cleavage complex H protein] N6-aminomethyldihydrolipoyl-L-lysine + CO(2) in the intracellular. MNXR20389_i (EC 1.4.4.2), encoded by MetaCyc_507688_MONOMER.
- H(+) + 3-methyl-2-oxobutanoate + an [apo BCAA dehydrogenase E2 protein] N6-lipoyl-L-lysine ⇌ an [apo BCAA dehydrogenase E2 protein] N6-S-[2-methylpropanoyl]dihydrolipoyl-L-lysine + CO(2) in the intracellular. MNXR61463_i (EC 1.2.4.4), encoded by MetaCyc_282149_MONOMER or MetaCyc_282150_MONOMER.